One subsystem of KBase model GCF_000011445.1, a genome-scale metabolic model of Mycoplasma mycoides subsp. mycoides SC str. PG1: 4 reactions.
The model file names no subsystems; reactions are grouped by the subsystem or pathway that their identifiers have in BiGG, VMH, KEGG or MetaCyc, so a group may be only a fragment of its pathway.

1. (R)-2,3-Dihydroxy-3-methylpentanoate hydro-lyase, EC 4.2.1.9
   2,3-Dihydroxy-3-methylvalerate => H2O + 3MOP  (cytosol)
   KEGG R05070

2. L-Isoleucine:NAD+ oxidoreductase(deaminating), EC 1.4.1.9
   NADH + NH3 + H+ + 3MOP => H2O + NAD + L-Isoleucine  (cytosol)
   KEGG R02196

3. L-Valine:pyruvate aminotransferase, EC 2.6.1.66
   L-Alanine + 3-Methyl-2-oxobutanoate => Pyruvate + L-Valine  (cytosol)
   KEGG R01215

4. acetyl-CoA:3-methyl-2-oxobutanoate C-acetyltransferase (thioester-hydrolysing, carboxymethyl-forming), EC 2.3.3.13, 4.1.3.12
   H2O + Acetyl-CoA + 3-Methyl-2-oxobutanoate => CoA + H+ + 2-Isopropylmalate  (cytosol)
   KEGG R01213

Subsystem: Valine, leucine and isoleucine biosynthesis